One subsystem of Path2Models BMID000000141144, a genome-scale metabolic model of Pseudomonas fluorescens (strain Pf0-1): 24 reactions and 30 genes.
The model assigns no subsystems; reactions are grouped by the KEGG pathway of their KEGG reaction, so a group may be only a fragment of its pathway. Arrows are two-way because the pipeline did not curate directions.

- H2O + citraconate(2-) <-> D-erythro-3-methylmalate(2-) in the intracellular. R03898 (EC 4.2.1.35), encoded by Pfl01_1889 or Pfl01_1890 or Pfl01_2359 or Pfl01_2360.
- NADH(2-) + CO(2) + 2-oxobutanoate <-> D-erythro-3-methylmalate(2-) + NAD(+) in the intracellular. (2R,3S)-3-methylmalate:NAD+ oxidoreductase (EC 1.1.1.85, 1.1.1.n5), encoded by Pfl01_1892.
- H(+) + NADH(2-) + NH4(+) + 4-methyl-2-oxopentanoate <-> L-leucine zwitterion + H2O + NAD(+) in the intracellular. L-leucine:NAD+ oxidoreductase (deaminating) (EC 1.4.1.9), encoded by Pfl01_0915 or Pfl01_3467.
- 4-methyl-2-oxopentanoate + L-glutamate <-> L-leucine zwitterion + 2-oxoglutarate in the intracellular. L-Leucine:2-oxoglutarate aminotransferase (EC 2.6.1.42, 2.6.1.6, 2.6.1.67), encoded by Pfl01_3467 or Pfl01_0915 or MetaCyc_GJBD_3515_MONOMER.
- 3-methyl-2-oxobutanoate + L-glutamate <-> L-valine zwitterion + 2-oxoglutarate in the intracellular. L-Valine:2-oxoglutarate aminotransferase (EC 2.6.1.42, 2.6.1.6), encoded by Pfl01_3467 or Pfl01_0915 or Pfl01_3983 or MetaCyc_GJBD_3515_MONOMER.
- 2-oxoglutarate + L-isoleucine zwitterion <-> (S)-3-methyl-2-oxovalerate + L-glutamate in the intracellular. L-Isoleucine:2-oxoglutarate aminotransferase (EC 2.6.1.42, 2.6.1.67), encoded by Pfl01_3467 or Pfl01_0915 or MetaCyc_GJBD_3515_MONOMER.
- H2O + (S)-3-methyl-2-oxovalerate <-> (2R,3R)-2,3-dihydroxy-3-methylpentanoate in the intracellular. (R)-2,3-Dihydroxy-3-methylpentanoate hydro-lyase (EC 4.2.1.9), encoded by Pfl01_3227 or Pfl01_5358 or MetaCyc_GJBD_5447_MONOMER.
- H(+) + (R)-3-hydroxy-3-methyl-2-oxopentanoate + NADPH <-> (2R,3R)-2,3-dihydroxy-3-methylpentanoate + NADP(+) in the intracellular. (R)-2,3-Dihydroxy-3-methylpentanoate:NADP+ oxidoreductase (isomerizing) (EC 1.1.1.86), encoded by Pfl01_4786.
- H(+) + 3-hydroxy-3-methyl-2-oxobutanoate + NADPH <-> NADP(+) + 2,3-dihydroxy-3-methylbutanoate in the intracellular. (R)-2,3-Dihydroxy-3-methylbutanoate:NADP+ oxidoreductase (isomerizing) (EC 1.1.1.86), encoded by Pfl01_4786.
- 2,3-dihydroxy-3-methylbutanoate <-> H2O + 3-methyl-2-oxobutanoate in the intracellular. 2,3-Dihydroxy-3-methylbutanoate hydro-lyase (EC 4.2.1.9), encoded by Pfl01_3227 or Pfl01_5358 or MetaCyc_GJBD_5447_MONOMER.
- H2O + acetyl-CoA(4-) + 3-methyl-2-oxobutanoate <-> H(+) + CoA + (2S)-2-isopropylmalate(2-) in the intracellular. acetyl-CoA:3-methyl-2-oxobutanoate C-acetyltransferase (thioester-hydrolysing, carboxymethyl-forming) (EC 2.3.3.13, 4.1.3.12), encoded by Pfl01_4594 or MetaCyc_GJBD_4660_MONOMER.
- (2S)-2-isopropylmalate(2-) <-> 2-isopropylmaleate(2-) + H2O in the intracellular. 2-Isopropylmalate hydro-lyase (EC 4.2.1.33), encoded by Pfl01_1889 or Pfl01_1890 or Pfl01_2359 or Pfl01_2360 or MetaCyc_GJBD_1923_MONOMER or MetaCyc_GJBD_1924_MONOMER or MetaCyc_GJBD_2404_MONOMER or MetaCyc_GJBD_2405_MONOMER.
- (2R,3S)-3-isopropylmalate(2-) <-> 2-isopropylmaleate(2-) + H2O in the intracellular. 3-Isopropylmalate hydro-lyase (EC 4.2.1.33), encoded by Pfl01_1889 or Pfl01_1890 or Pfl01_2359 or Pfl01_2360 or MetaCyc_GJBD_1923_MONOMER or MetaCyc_GJBD_1924_MONOMER or MetaCyc_GJBD_2404_MONOMER or MetaCyc_GJBD_2405_MONOMER.
- 3-methyl-2-oxobutanoate + L-alanine zwitterion <-> L-valine zwitterion + pyruvate in the intracellular. L-Valine:pyruvate aminotransferase (EC 2.6.1.66), encoded by Pfl01_3983 or Pfl01_0915 or Pfl01_3467.
- H(+) + 2-oxobutanoate + pyruvate <-> (S)-2-hydroxy-2-ethyl-3-oxobutanoate + CO(2) in the intracellular. pyruvate:2-oxobutanoate acetaldehydetransferase (decarboxylating) (EC 2.2.1.6, 4.1.3.18), encoded by Pfl01_4471 or Pfl01_4787 or Pfl01_4788 or MetaCyc_GJBD_4862_MONOMER or MetaCyc_GJBD_4863_MONOMER.
- (S)-2-hydroxy-2-ethyl-3-oxobutanoate <-> (R)-3-hydroxy-3-methyl-2-oxopentanoate in the intracellular. (S)-2-Aceto-2-hydroxybutanoate:NADP+ oxidoreductase (isomerizing) (EC 1.1.1.86, 5.4.99.3), encoded by Pfl01_4786.
- H(+) + 2 pyruvate <-> CO(2) + 2-acetyllactate in the intracellular. pyruvate:pyruvate acetaldehydetransferase (decarboxylating) (EC 2.2.1.6, 4.1.3.18), encoded by Pfl01_4471 or Pfl01_4787 or Pfl01_4788 or MetaCyc_GJBD_4862_MONOMER or MetaCyc_GJBD_4863_MONOMER.
- 3-hydroxy-3-methyl-2-oxobutanoate <-> 2-acetyllactate in the intracellular. 2-Acetolactate methylmutase (EC 1.1.1.86, 5.4.99.3), encoded by Pfl01_4786.
- H(+) + (2S)-2-isopropyl-3-oxosuccinate(2-) <-> CO(2) + 4-methyl-2-oxopentanoate in the intracellular. R01652 (EC 1.1.1.85), encoded by Pfl01_1892.
- H(+) + NADH(2-) + NH4(+) + 3-methyl-2-oxobutanoate <-> L-valine zwitterion + H2O + NAD(+) in the intracellular. L-Valine:NAD+ oxidoreductase(deaminating) (EC 1.4.1.23, 1.4.1.9), encoded by Pfl01_0915 or Pfl01_3467 or Pfl01_3983.
- H(+) + NADH(2-) + (2S)-2-isopropyl-3-oxosuccinate(2-) <-> NAD(+) + (2R,3S)-3-isopropylmalate(2-) in the intracellular. 3-Isopropylmalate:NAD+ oxidoreductase (EC 1.1.1.85), encoded by Pfl01_1892 or MetaCyc_GJBD_1926_MONOMER.
- H2O + L-isoleucine zwitterion + NAD(+) <-> H(+) + NADH(2-) + NH4(+) + (S)-3-methyl-2-oxovalerate in the intracellular. L-Isoleucine:NAD+ oxidoreductase(deaminating) (EC 1.4.1.9), encoded by Pfl01_0915 or Pfl01_3467.
- NH4(+) + 2-oxobutanoate <-> L-threonine zwitterion in the intracellular. L-threonine ammonia-lyase (2-oxobutanoate-forming) (EC 4.3.1.19), encoded by Pfl01_2225 or Pfl01_2619 or Pfl01_5381 or MetaCyc_GJBD_2665_MONOMER or MetaCyc_GJBD_5470_MONOMER.
- H2O + citraconate(2-) <-> D-citramalate(2-) in the intracellular. (R)-2-Methylmalate hydro-lyase (EC 4.2.1.35), encoded by Pfl01_1889 or Pfl01_1890 or Pfl01_2359 or Pfl01_2360.

Subsystem: Valine, leucine and isoleucine biosynthesis